KBase model GCF_000025945.1: Transport
Organism: Desulfotalea psychrophila LSv54
54 reactions and 41 genes.
The model file names no subsystems; reactions are grouped by the subsystem or pathway that their identifiers have in BiGG, VMH, KEGG or MetaCyc, so a group may be only a fragment of its pathway.

- H+ [extracellular space] + Fumarate [extracellular space] ⇌ H+ [cytosol] + Fumarate [cytosol]. Transport of dicarboxylates, extracellular (EC 2.A.56.-.-), encoded by DP_RS02210 and DP_RS02980 and DP_RS02450 and DP_RS07655 and DP_RS06005 and DP_RS02400 and DP_RS02415.
- Succinate [extracellular space] + H+ [extracellular space] ⇌ Succinate [cytosol] + H+ [cytosol]. Transport of succinate, extracellular (EC 2.A.56.-.-), encoded by DP_RS02210 and DP_RS02980 and DP_RS02450 and DP_RS07655 and DP_RS06005 and DP_RS02400 and DP_RS02415.
- H2O [cytosol] + ATP [cytosol] + Pb [cytosol] → ADP [cytosol] + Phosphate [cytosol] + H+ [cytosol] + Pb [extracellular space]. Lead (Pb+2) ABC transporter, encoded by DP_RS07470 and DP_RS04945.
- H+ [extracellular space] + ARSENOBETAINE [extracellular space] ⇌ H+ [cytosol] + ARSENOBETAINE [cytosol]. arsenobetaine transport in via proton symport, encoded by DP_RS07050.
- H2O [cytosol] + ATP [cytosol] + L-alanylglycine [extracellular space] → ADP [cytosol] + Phosphate [cytosol] + H+ [cytosol] + L-alanylglycine [cytosol]. oligopeptide-transporting ATPase (EC 3.6.3.23, 3.A.1.5.-), encoded by (DP_RS00765 and DP_RS05940) or DP_RS06085 or (DP_RS00760 and DP_RS05945) or DP_RS00745.
- H2O [cytosol] + ATP [cytosol] + ala-L-Thr-L [extracellular space] → ADP [cytosol] + Phosphate [cytosol] + H+ [cytosol] + ala-L-Thr-L [cytosol]. Dipeptide transport via ABC system (ala-thr) (EC 3.A.1.5.-), encoded by (DP_RS00765 and DP_RS05940) or DP_RS06085 or (DP_RS00760 and DP_RS05945) or DP_RS00745.
- PPi [cytosol] + H+ [cytosol] → PPi [extracellular space] + H+ [extracellular space]. phosphate ABC transporter permease protein, encoded by DP_RS13340.
- H2O [cytosol] + ATP [cytosol] + ala-L-glu-L [extracellular space] → ADP [cytosol] + Phosphate [cytosol] + H+ [cytosol] + ala-L-glu-L [cytosol]. Dipeptide transport via ABC system (ala-glu) (EC 3.A.1.5.-), encoded by (DP_RS00765 and DP_RS05940) or DP_RS06085 or (DP_RS00760 and DP_RS05945) or DP_RS00745.
- H+ [extracellular space] + Glycerol-3-phosphate [extracellular space] ⇌ H+ [cytosol] + Glycerol-3-phosphate [cytosol]. glycerol-3-phosphate transport in via proton symport, encoded by DP_RS07610.
- H+ [extracellular space] + L-Leucine [extracellular space] ⇌ H+ [cytosol] + L-Leucine [cytosol]. Branched chain amino acid:H+ symporter (Leucine), encoded by DP_RS07105.
- H2O [cytosol] + ATP [cytosol] + Cys-Gly [extracellular space] → ADP [cytosol] + Phosphate [cytosol] + H+ [cytosol] + Cys-Gly [cytosol]. oligopeptide-transporting ATPase (EC 3.6.3.23, 3.A.1.5.-), encoded by (DP_RS00765 and DP_RS05940) or DP_RS06085 or (DP_RS00760 and DP_RS05945) or DP_RS00745.
- NH3 [extracellular space] ⇌ NH3 [cytosol]. Ammonia transport via diffusion, encoded by DP_RS01610.
- H2O [cytosol] + ATP [cytosol] + Gly-Met [extracellular space] → ADP [cytosol] + Phosphate [cytosol] + H+ [cytosol] + Gly-Met [cytosol]. oligopeptide-transporting ATPase (EC 3.6.3.23, 3.A.1.5.-), encoded by (DP_RS00765 and DP_RS05940) or DP_RS06085 or (DP_RS00760 and DP_RS05945) or DP_RS00745.
- 0.5 O2 [cytosol] + 2.5 H+ [cytosol] + Ubiquinol-8 [cytosol] → H2O [cytosol] + 2.5 H+ [extracellular space] + Ubiquinone-8 [cytosol]. cytochrome oxidase bo3 (ubiquinol-8: 2.5 protons), encoded by (DP_RS04660 and DP_RS04655) or DP_RS10915.
- H+ [extracellular space] + Palmitate [extracellular space] ⇌ H+ [cytosol] + Palmitate [cytosol]. Hexadecanoate transport via proton symport, encoded by DP_RS00305.
- H2O [cytosol] + ATP [cytosol] + ala-L-asp-L [extracellular space] → ADP [cytosol] + Phosphate [cytosol] + H+ [cytosol] + ala-L-asp-L [cytosol]. oligopeptide-transporting ATPase (EC 3.6.3.23, 3.A.1.5.-), encoded by (DP_RS00765 and DP_RS05940) or DP_RS06085 or (DP_RS00760 and DP_RS05945) or DP_RS00745.
- H+ [extracellular space] + L-Isoleucine [extracellular space] ⇌ H+ [cytosol] + L-Isoleucine [cytosol]. Branched chain amino acid:H+ symporter (Isoleucine), encoded by DP_RS07105.
- H2O [cytosol] + ATP [cytosol] + Gly-Phe [extracellular space] → ADP [cytosol] + Phosphate [cytosol] + H+ [cytosol] + Gly-Phe [cytosol]. Gly-Phe ABC transporters (EC 3.A.1.5.-), encoded by (DP_RS00765 and DP_RS05940) or DP_RS06085 or (DP_RS00760 and DP_RS05945) or DP_RS00745.
- H2O [cytosol] + ATP [cytosol] + Gly-Cys [extracellular space] → ADP [cytosol] + Phosphate [cytosol] + H+ [cytosol] + Gly-Cys [cytosol]. Gly-Cys ABC transporters (EC 3.A.1.5.-), encoded by (DP_RS00765 and DP_RS05940) or DP_RS06085 or (DP_RS00760 and DP_RS05945) or DP_RS00745.
- H2O [cytosol] + ATP [cytosol] + Gly-Gln [extracellular space] → ADP [cytosol] + Phosphate [cytosol] + H+ [cytosol] + Gly-Gln [cytosol]. oligopeptide-transporting ATPase (EC 3.6.3.23, 3.A.1.5.-), encoded by (DP_RS00765 and DP_RS05940) or DP_RS06085 or (DP_RS00760 and DP_RS05945) or DP_RS00745.
- H2O [cytosol] + ATP [cytosol] + Vitamin B12r [extracellular space] → ADP [cytosol] + Phosphate [cytosol] + H+ [cytosol] + Vitamin B12r [cytosol]. ATP phosphohydrolase (vitamin B12-importing) (EC 3.6.3.33), encoded by DP_RS01080 and DP_RS01090 and DP_RS15085.
- Glycine [extracellular space] + Na+ [extracellular space] ⇌ Glycine [cytosol] + Na+ [cytosol]. glycine reversible transport via sodium symport, encoded by DP_RS06445.
- H+ [extracellular space] + D-Galactonate [extracellular space] ⇌ H+ [cytosol] + D-Galactonate [cytosol]. D-galactonate transport via proton symport, reversible, encoded by DP_RS04375.
- H2O [cytosol] + ATP [cytosol] + Mg [extracellular space] → ADP [cytosol] + Phosphate [cytosol] + H+ [cytosol] + Mg [cytosol]. Mg2+-importing ATPase (EC 3.6.3.2, 7.2.2.m), no gene assigned.
- H2O [cytosol] + ATP [cytosol] + Thyminose [extracellular space] → ADP [cytosol] + Phosphate [cytosol] + H+ [cytosol] + Thyminose [cytosol]. monosaccharide-transporting ATPase (EC 3.6.3.17), encoded by DP_RS01900.
- Phosphate [cytosol] + H+ [cytosol] → Phosphate [extracellular space] + H+ [extracellular space]. Inorganic phosphate transporter (EC 2.A.20.-.-), encoded by DP_RS13340.
- H2O [cytosol] + ATP [cytosol] + Gly-Tyr [extracellular space] → ADP [cytosol] + Phosphate [cytosol] + H+ [cytosol] + Gly-Tyr [cytosol]. Gly-Try ABC transporters (EC 3.A.1.5.-), encoded by (DP_RS00765 and DP_RS05940) or DP_RS06085 or (DP_RS00760 and DP_RS05945) or DP_RS00745.
- H+ [cytosol] + Na+ [extracellular space] ⇌ H+ [extracellular space] + Na+ [cytosol]. Proton sodium antiport, encoded by DP_RS03340 or DP_RS08655 or DP_RS08655.
- H+ [extracellular space] + BET [extracellular space] ⇌ H+ [cytosol] + BET [cytosol]. Glycine betaine transport via proton symport, reversible (EC 2.A.1.6.-), encoded by DP_RS07050.
- H+ [extracellular space] + Myristic acid [extracellular space] ⇌ H+ [cytosol] + Myristic acid [cytosol]. Tetradecanoate transport via proton symport, encoded by DP_RS00305.
- Cl- [cytosol] ⇌ Cl- [extracellular space]. chlorideion transport out via diffusion, encoded by DP_RS15485.
- H2O [cytosol] + ATP [cytosol] + Ala-Leu [extracellular space] → ADP [cytosol] + Phosphate [cytosol] + H+ [cytosol] + Ala-Leu [cytosol]. oligopeptide-transporting ATPase (EC 3.6.3.23, 3.A.1.5.-), encoded by (DP_RS00765 and DP_RS05940) or DP_RS06085 or (DP_RS00760 and DP_RS05945) or DP_RS00745.
- H2O [cytosol] + ATP [cytosol] + Nitrate [extracellular space] → ADP [cytosol] + Phosphate [cytosol] + H+ [cytosol] + Nitrate [cytosol]. nitrate-transporting ATPase (EC 3.6.3.26, 7.3.2.e), encoded by DP_RS06940.
- H2O [cytosol] + ATP [cytosol] + gly-asp-L [extracellular space] → ADP [cytosol] + Phosphate [cytosol] + H+ [cytosol] + gly-asp-L [cytosol]. oligopeptide-transporting ATPase (EC 3.6.3.23), encoded by (DP_RS00765 and DP_RS05940) or DP_RS06085 or (DP_RS00760 and DP_RS05945) or DP_RS00745.
- H+ [extracellular space] + HYXN [extracellular space] ⇌ H+ [cytosol] + HYXN [cytosol]. Hypoxanthine ion-coupled transport, encoded by DP_RS07590.
- H2O [cytosol] + ATP [cytosol] + gly-pro-L [extracellular space] → ADP [cytosol] + Phosphate [cytosol] + H+ [cytosol] + gly-pro-L [cytosol]. Dipeptide transport via ABC system (gly-pro-L) (EC 3.A.1.5.-), encoded by (DP_RS00765 and DP_RS05940) or DP_RS06085 or (DP_RS00760 and DP_RS05945) or DP_RS00745.
- Sulfate [extracellular space] + H+ [extracellular space] ⇌ Sulfate [cytosol] + H+ [cytosol]. sulfate transport in via proton symport (EC 2.A.53.-.-), encoded by DP_RS00820 and DP_RS04295 and DP_RS01435 and DP_RS04870.
- H2O [cytosol] + ATP [cytosol] + D-Ribose [cytosol] → ADP [cytosol] + Phosphate [cytosol] + H+ [cytosol] + D-Ribose [extracellular space]. D-ribose transport out via ABC system (EC 3.A.1.2.-), encoded by DP_RS01900.
- H2O [cytosol] + ATP [cytosol] + Gly-Leu [extracellular space] → ADP [cytosol] + Phosphate [cytosol] + H+ [cytosol] + Gly-Leu [cytosol]. Gly-Leu ABC transporters (EC 3.A.1.5.-), encoded by (DP_RS00765 and DP_RS05940) or DP_RS06085 or (DP_RS00760 and DP_RS05945) or DP_RS00745.
- H+ [extracellular space] + L-Tyrosine [extracellular space] ⇌ H+ [cytosol] + L-Tyrosine [cytosol]. TYRt6 (EC 2.A.3.1.-), encoded by DP_RS04805.
- O2 [extracellular space] ⇌ O2 [cytosol]. O2 transport via diffusion, no gene assigned.
- H2O [cytosol] + ATP [cytosol] + Vitamin B12 [extracellular space] → ADP [cytosol] + Phosphate [cytosol] + H+ [cytosol] + Vitamin B12 [cytosol]. Vitamin ABC transport, encoded by DP_RS01080 and DP_RS01090 and DP_RS15085.
- H+ [extracellular space] + Choline [extracellular space] ⇌ H+ [cytosol] + Choline [cytosol]. choline transport via proton symport, encoded by DP_RS04855.
- H2O [cytosol] + ATP [cytosol] + gly-glu-L [extracellular space] → ADP [cytosol] + Phosphate [cytosol] + H+ [cytosol] + gly-glu-L [cytosol]. Dipeptide transport via ABC system (gly-glu), encoded by (DP_RS00765 and DP_RS05940) or DP_RS06085 or (DP_RS00760 and DP_RS05945) or DP_RS00745.
- H+ [extracellular space] + L-Valine [extracellular space] ⇌ H+ [cytosol] + L-Valine [cytosol]. L-valine transport in via proton symport, encoded by DP_RS07105.
- H2O [cytosol] + ATP [cytosol] + Ala-Gln [extracellular space] → ADP [cytosol] + Phosphate [cytosol] + H+ [cytosol] + Ala-Gln [cytosol]. oligopeptide-transporting ATPase (EC 3.6.3.23, 3.A.1.5.-), encoded by (DP_RS00765 and DP_RS05940) or DP_RS06085 or (DP_RS00760 and DP_RS05945) or DP_RS00745.
- H2O [cytosol] + ATP [cytosol] + met-L-ala-L [extracellular space] → ADP [cytosol] + Phosphate [cytosol] + H+ [cytosol] + met-L-ala-L [cytosol]. Dipeptide transport via ABC system (met-ala) (EC 3.A.1.5.-), encoded by (DP_RS00765 and DP_RS05940) or DP_RS06085 or (DP_RS00760 and DP_RS05945) or DP_RS00745.
- H2O [cytosol] + ATP [cytosol] + gly-asn-L [extracellular space] → ADP [cytosol] + Phosphate [cytosol] + H+ [cytosol] + gly-asn-L [cytosol]. Dipeptide transport via ABC system (gly-asn) (EC 3.A.1.5.-), encoded by (DP_RS00765 and DP_RS05940) or DP_RS06085 or (DP_RS00760 and DP_RS05945) or DP_RS00745.
- H+ [extracellular space] + ocdca [extracellular space] ⇌ H+ [cytosol] + ocdca [cytosol]. Octadecanoate transport via proton symport, encoded by DP_RS00305.
- H2O [cytosol] + ATP [cytosol] + Ala-His [extracellular space] → ADP [cytosol] + Phosphate [cytosol] + H+ [cytosol] + Ala-His [cytosol]. oligopeptide-transporting ATPase (EC 3.6.3.23, 3.A.1.5.-), encoded by (DP_RS00765 and DP_RS05940) or DP_RS06085 or (DP_RS00760 and DP_RS05945) or DP_RS00745.
- CO2 [extracellular space] ⇌ CO2 [cytosol]. CO2 transporter via diffusion, no gene assigned.
- Co2+ [extracellular space] → Co2+ [cytosol]. cobalt transport in/out via permease (no H+), no gene assigned.
- H2O [cytosol] + ATP [cytosol] + Cu2+ [extracellular space] → ADP [cytosol] + Phosphate [cytosol] + Cu2+ [cytosol] + H+ [cytosol]. Copper transport via ABC system, encoded by DP_RS07470 and DP_RS04945.
- H2O [cytosol] + ATP [cytosol] + Cu2+ [cytosol] → ADP [cytosol] + Phosphate [cytosol] + Cu2+ [extracellular space] + H+ [cytosol]. Copper-transporting ATPase (EC 3.6.3.-, 3.6.3.4, 3.A.3.-.-), encoded by DP_RS07470 and DP_RS04945.